Terpenoid backbone biosynthesis in Saccharomyces cerevisiae S288C
Subsystem of The Consensus Genome-Scale Metabolic Model of Yeast (hongzhonglu/digital_cell_course), a genome-scale metabolic model of Saccharomyces cerevisiae S288C. It holds 10 reactions and 9 genes.

1. hydroxymethylglutaryl CoA synthase (r_0559), EC 2.3.3.10
   acetoacetyl-CoA + acetyl-CoA + H2O => 3-hydroxy-3-methylglutaryl-CoA + CoA + H+  (cytoplasm)
   Genes: ERG13
   KEGG R01978; MetaNetX MNXR107257
   Note: alternative MetaNetX ID MNXR100660 (PR #220)

2. hydroxymethylglutaryl CoA reductase (r_0558), EC 1.1.1.34
   3-hydroxy-3-methylglutaryl-CoA + 2 H+ + 2 NADPH => (R)-mevalonate + CoA + 2 NADP(+)  (cytoplasm)
   Genes: HMG2 or HMG1
   KEGG R02082; MetaNetX MNXR107304
   Note: alternative MetaNetX ID MNXR100659 (PR #220)

3. mevalonate kinase (atp) (r_0735), EC 2.7.1.36
   (R)-mevalonate + ATP => (R)-5-phosphomevalonic acid + ADP + H+  (cytoplasm)
   Genes: ERG12
   KEGG R02245; MetaNetX MNXR101495

4. phosphomevalonate kinase (r_0904), EC 2.7.4.2
   (R)-5-phosphomevalonic acid + ATP => (R)-5-diphosphomevalonic acid + ADP  (cytoplasm)
   Genes: ERG8
   KEGG R03245; MetaNetX MNXR103043

5. mevalonate pyrophoshate decarboxylase (r_0739), EC 4.1.1.33
   (R)-5-diphosphomevalonic acid + ATP => ADP + CO2 + isopentenyl diphosphate + phosphate  (cytoplasm)
   Genes: MVD1
   KEGG R01121; MetaNetX MNXR97776

6. dimethylallyltranstransferase (r_0355), EC 2.5.1.1, 2.5.1.10
   isopentenyl diphosphate + prenyl diphosphate(3-) => diphosphate + geranyl diphosphate  (cytoplasm)
   Genes: ERG20
   KEGG R01658; MetaNetX MNXR97512

7. geranyltranstransferase (r_0462), EC 2.5.1.1, 2.5.1.10
   geranyl diphosphate + isopentenyl diphosphate => farnesyl diphosphate + diphosphate  (cytoplasm)
   Genes: ERG20
   KEGG R02003; MetaNetX MNXR99634

8. isopentenyl-diphosphate D-isomerase (r_0667), EC 5.3.3.2
   isopentenyl diphosphate <=> prenyl diphosphate(3-)  (cytoplasm)
   Genes: IDI1
   KEGG R01123; MetaNetX MNXR100796

9. hydroxymethylglutaryl CoA synthase (r_0560), EC 2.3.3.10
   acetoacetyl-CoA + acetyl-CoA + H2O => 3-hydroxy-3-methylglutaryl-CoA + CoA + H+  (mitochondrion)
   Genes: ERG13
   KEGG R01978; MetaNetX MNXR107257

10. trans-pentaprenyltranstransferase (r_1047), EC 2.5.1.-
   isopentenyl diphosphate + pentaprenyl diphosphate => diphosphate + hexaprenyl diphosphate  (mitochondrion)
   Genes: COQ1
   Evidence: PMID 2198286
   KEGG R05613; MetaNetX MNXR103150

Genes: ERG20, HMG2, HMG1, ERG13, IDI1, ERG12, MVD1, ERG8, COQ1